One subsystem of GCA_001314995.1 (dienerlab/2026_strain_course), a genome-scale metabolic model of an organism or community that the file does not name: 9 reactions and 7 genes.

1. pyruvate:thiamin diphosphate acetaldehydetransferase (decarboxylating), EC 2.2.1.6
   Pyruvate + H+ + TPP => CO2 + 2-Hydroxyethyl-ThPP  (cytosol)
   Genes: CP012938_1_1851 or CP012938_1_2086

2. pyruvate:NAD+ 2-oxidoreductase (CoA-acetylating), EC 1.2.1.104
   Pyruvate + NAD + CoA => CO2 + NADH + Acetyl-CoA  (cytosol)
   Genes: CP012938_1_154 or CP012938_1_156 or CP012938_1_1851 or CP012938_1_3211

3. acetyl-CoA:enzyme N6-(dihydrolipoyl)lysine S-acetyltransferase, EC 2.3.1.12
   Acetyl-CoA + Dihydrolipoamide <=> CoA + S-Acetyldihydrolipoamide  (cytosol)
   Genes: CP012938_1_156

4. glycine synthase, EC 1.4.4.2
   NAD + Glycine + Tetrahydrofolate => CO2 + NADH + NH3 + 5-10-Methylenetetrahydrofolate  (cytosol)
   Genes: CP012938_1_512

5. Dihydrolipoamide:NAD+ oxidoreductase, EC 1.8.1.4
   NAD + Dihydrolipoamide <=> H+ + NADH + Lipoamide  (cytosol)
   Genes: CP012938_1_154 or CP012938_1_1599 or CP012938_1_3211

6. 2-oxoadipate dehydrogenase complex, EC 1.8.1.4
   H+ + NAD + CoA + 2-Oxoadipate => CO2 + NADH + Glutaryl-CoA  (cytosol)
   Genes: CP012938_1_154 or CP012938_1_156 or CP012938_1_1599 or CP012938_1_3211

7. dihydrolipoylprotein:NAD+ oxidoreductase, EC 1.8.1.4
   NAD + Dihydrolipolprotein <=> H+ + NADH + Lipoylprotein  (cytosol)
   Genes: CP012938_1_154 or CP012938_1_1599 or CP012938_1_3211

8. 2-Oxoglutarate dehydrogenase complex, EC 1.8.1.4
   NAD + 2-Oxoglutarate + CoA => CO2 + NADH + Succinyl-CoA  (cytosol)
   Genes: CP012938_1_154 or CP012938_1_156 or CP012938_1_1599 or CP012938_1_3211

9. enzyme N6-(dihydrolipoyl)lysine:NAD+ oxidoreductase, EC 1.8.1.4
   NAD + Dihydrolipoamide-E <=> H+ + NADH + Enzyme N6-(lipoyl)lysine  (cytosol)
   Genes: CP012938_1_154 or CP012938_1_1599 or CP012938_1_3211

Subsystem: pyruvate decarboxylation to acetyl CoA